petroselinate biosynthesis in an organism or community that the file does not name
Subsystem of Mada85 (Talon-Jost/SynCom), a genome-scale metabolic model of an organism or community that the file does not name. It holds 25 reactions and 13 genes.

1. (3R)-3-Hydroxypalmitoyl-[acyl-carrier-protein]:NADP+ oxidoreductase, EC 2.3.1.86
   NADP + R-3-hydroxypalmitoyl-acyl-carrierprotein- ⇌ H+ + NADPH + 3-oxohexadecanoyl-acp  (cytosol)
   Genes: gnl_DSMZ_unitig_0_quiver_consensus_1211454_1209952 or gnl_DSMZ_unitig_0_quiver_consensus_1603439_1601883 or gnl_DSMZ_unitig_0_quiver_consensus_230616_232151 or gnl_DSMZ_unitig_0_quiver_consensus_2468407_2469864 or gnl_DSMZ_unitig_0_quiver_consensus_3286444_3284924 or gnl_DSMZ_unitig_0_quiver_consensus_3290006_3288423 or gnl_DSMZ_unitig_0_quiver_consensus_511825_511067 or gnl_DSMZ_unitig_0_quiver_consensus_516676_518130 or gnl_DSMZ_unitig_0_quiver_consensus_912853_911351
   KEGG R04543; MetaNetX MNXR94946

2. (3R)-3-Hydroxyhexanoyl-[acyl-carrier-protein]:NADP+ oxidoreductase, EC 2.3.1.86
   NADP + D-3-Hydroxyhexanoyl-[acp] ⇌ H+ + NADPH + 3-Oxohexanoyl-[acp]  (cytosol)
   Genes: gnl_DSMZ_unitig_0_quiver_consensus_1211454_1209952 or gnl_DSMZ_unitig_0_quiver_consensus_1603439_1601883 or gnl_DSMZ_unitig_0_quiver_consensus_230616_232151 or gnl_DSMZ_unitig_0_quiver_consensus_2468407_2469864 or gnl_DSMZ_unitig_0_quiver_consensus_3286444_3284924 or gnl_DSMZ_unitig_0_quiver_consensus_3290006_3288423 or gnl_DSMZ_unitig_0_quiver_consensus_511825_511067 or gnl_DSMZ_unitig_0_quiver_consensus_516676_518130 or gnl_DSMZ_unitig_0_quiver_consensus_912853_911351
   KEGG R04953; MetaNetX MNXR94952

3. (3R)-3-Hydroxybutanoyl-[acyl-carrier protein]:NADP+ oxidoreductase, EC 2.3.1.86
   NADP + (R)-3-Hydroxybutanoyl-[acyl-carrier protein] ⇌ H+ + NADPH + Acetoacetyl-ACP  (cytosol)
   Genes: gnl_DSMZ_unitig_0_quiver_consensus_1211454_1209952 or gnl_DSMZ_unitig_0_quiver_consensus_1603439_1601883 or gnl_DSMZ_unitig_0_quiver_consensus_230616_232151 or gnl_DSMZ_unitig_0_quiver_consensus_2468407_2469864 or gnl_DSMZ_unitig_0_quiver_consensus_3286444_3284924 or gnl_DSMZ_unitig_0_quiver_consensus_3290006_3288423 or gnl_DSMZ_unitig_0_quiver_consensus_511825_511067 or gnl_DSMZ_unitig_0_quiver_consensus_516676_518130 or gnl_DSMZ_unitig_0_quiver_consensus_912853_911351
   KEGG R04533; MetaNetX MNXR94951

4. (3R)-3-Hydroxydodecanoyl-[acyl-carrier-protein]:NADP+ oxidoreductase, EC 2.3.1.86
   NADP + D-3-Hydroxydodecanoyl-[acp] ⇌ H+ + NADPH + 3-oxododecanoyl-acp  (cytosol)
   Genes: gnl_DSMZ_unitig_0_quiver_consensus_1211454_1209952 or gnl_DSMZ_unitig_0_quiver_consensus_1603439_1601883 or gnl_DSMZ_unitig_0_quiver_consensus_230616_232151 or gnl_DSMZ_unitig_0_quiver_consensus_2468407_2469864 or gnl_DSMZ_unitig_0_quiver_consensus_3286444_3284924 or gnl_DSMZ_unitig_0_quiver_consensus_3290006_3288423 or gnl_DSMZ_unitig_0_quiver_consensus_511825_511067 or gnl_DSMZ_unitig_0_quiver_consensus_516676_518130 or gnl_DSMZ_unitig_0_quiver_consensus_912853_911351
   KEGG R04964; MetaNetX MNXR94942

5. (3R)-3-Hydroxyoctanoyl-[acyl-carrier-protein]:NADP+ oxidoreductase, EC 2.3.1.86
   NADP + (R)-3-Hydroxyoctanoyl-[acyl-carrier protein] ⇌ H+ + NADPH + 3-oxooctanoyl-acp  (cytosol)
   Genes: gnl_DSMZ_unitig_0_quiver_consensus_1211454_1209952 or gnl_DSMZ_unitig_0_quiver_consensus_1603439_1601883 or gnl_DSMZ_unitig_0_quiver_consensus_230616_232151 or gnl_DSMZ_unitig_0_quiver_consensus_2468407_2469864 or gnl_DSMZ_unitig_0_quiver_consensus_3286444_3284924 or gnl_DSMZ_unitig_0_quiver_consensus_3290006_3288423 or gnl_DSMZ_unitig_0_quiver_consensus_511825_511067 or gnl_DSMZ_unitig_0_quiver_consensus_516676_518130 or gnl_DSMZ_unitig_0_quiver_consensus_912853_911351
   KEGG R04536; MetaNetX MNXR94953

6. (3R)-3-Hydroxytetradecanoyl-[acyl-carrier-protein]:NADP+ oxidoreductase, EC 2.3.1.86
   NADP + HMA ⇌ H+ + NADPH + 3-oxotetradecanoyl-acp  (cytosol)
   Genes: gnl_DSMZ_unitig_0_quiver_consensus_1211454_1209952 or gnl_DSMZ_unitig_0_quiver_consensus_1603439_1601883 or gnl_DSMZ_unitig_0_quiver_consensus_230616_232151 or gnl_DSMZ_unitig_0_quiver_consensus_2468407_2469864 or gnl_DSMZ_unitig_0_quiver_consensus_3286444_3284924 or gnl_DSMZ_unitig_0_quiver_consensus_3290006_3288423 or gnl_DSMZ_unitig_0_quiver_consensus_511825_511067 or gnl_DSMZ_unitig_0_quiver_consensus_516676_518130 or gnl_DSMZ_unitig_0_quiver_consensus_912853_911351
   KEGG R04566; MetaNetX MNXR94944

7. Octanoyl-[acyl-carrier protein]:malonyl-[acyl-carrier-protein] C-acyltransferase (decarboxylating), EC 2.3.1.86
   H+ + Octanoyl-ACP + Malonyl-acyl-carrierprotein- → CO2 + 3-oxodecanoyl-acp + ACP  (cytosol)
   Genes: gnl_DSMZ_unitig_0_quiver_consensus_1211454_1209952 or gnl_DSMZ_unitig_0_quiver_consensus_1603439_1601883 or gnl_DSMZ_unitig_0_quiver_consensus_1950703_1951665 or gnl_DSMZ_unitig_0_quiver_consensus_1952090_1953304 or gnl_DSMZ_unitig_0_quiver_consensus_230616_232151 or gnl_DSMZ_unitig_0_quiver_consensus_2468407_2469864 or gnl_DSMZ_unitig_0_quiver_consensus_3286444_3284924 or gnl_DSMZ_unitig_0_quiver_consensus_3290006_3288423 or gnl_DSMZ_unitig_0_quiver_consensus_516676_518130 or gnl_DSMZ_unitig_0_quiver_consensus_912853_911351
   KEGG R04960; MetaNetX MNXR109251

8. (3R)-3-Hydroxydecanoyl-[acyl-carrier-protein]:NADP+ oxidoreductase, EC 2.3.1.86
   H+ + NADPH + 3-oxodecanoyl-acp → NADP + (R)-3-Hydroxydecanoyl-[acyl-carrier protein]  (cytosol)
   Genes: gnl_DSMZ_unitig_0_quiver_consensus_1211454_1209952 or gnl_DSMZ_unitig_0_quiver_consensus_1603439_1601883 or gnl_DSMZ_unitig_0_quiver_consensus_230616_232151 or gnl_DSMZ_unitig_0_quiver_consensus_2468407_2469864 or gnl_DSMZ_unitig_0_quiver_consensus_3286444_3284924 or gnl_DSMZ_unitig_0_quiver_consensus_3290006_3288423 or gnl_DSMZ_unitig_0_quiver_consensus_511825_511067 or gnl_DSMZ_unitig_0_quiver_consensus_516676_518130 or gnl_DSMZ_unitig_0_quiver_consensus_912853_911351
   KEGG R04534; MetaNetX MNXR94941

9. Tetradecanoyl-[acyl-carrier protein]:malonyl-[acyl-carrier-protein] C-acyltransferase (decarboxylating), EC 2.3.1.86
   H+ + Myristoyl-ACP + Malonyl-acyl-carrierprotein- → CO2 + 3-oxohexadecanoyl-acp + ACP  (cytosol)
   Genes: gnl_DSMZ_unitig_0_quiver_consensus_1211454_1209952 or gnl_DSMZ_unitig_0_quiver_consensus_1603439_1601883 or gnl_DSMZ_unitig_0_quiver_consensus_1950703_1951665 or gnl_DSMZ_unitig_0_quiver_consensus_1952090_1953304 or gnl_DSMZ_unitig_0_quiver_consensus_230616_232151 or gnl_DSMZ_unitig_0_quiver_consensus_2468407_2469864 or gnl_DSMZ_unitig_0_quiver_consensus_3286444_3284924 or gnl_DSMZ_unitig_0_quiver_consensus_3290006_3288423 or gnl_DSMZ_unitig_0_quiver_consensus_516676_518130 or gnl_DSMZ_unitig_0_quiver_consensus_912853_911351
   KEGG R04968; MetaNetX MNXR109257

10. dodecanoyl-[acyl-carrier-protein]:malonyl-[acyl-carrier-protein] C-acyltransferase (decarboxylating), EC 2.3.1.86
   H+ + Dodecanoyl-ACP + Malonyl-acyl-carrierprotein- → CO2 + 3-oxotetradecanoyl-acp + ACP  (cytosol)
   Genes: gnl_DSMZ_unitig_0_quiver_consensus_1211454_1209952 or gnl_DSMZ_unitig_0_quiver_consensus_1603439_1601883 or gnl_DSMZ_unitig_0_quiver_consensus_1950703_1951665 or gnl_DSMZ_unitig_0_quiver_consensus_1952090_1953304 or gnl_DSMZ_unitig_0_quiver_consensus_230616_232151 or gnl_DSMZ_unitig_0_quiver_consensus_2468407_2469864 or gnl_DSMZ_unitig_0_quiver_consensus_3286444_3284924 or gnl_DSMZ_unitig_0_quiver_consensus_3290006_3288423 or gnl_DSMZ_unitig_0_quiver_consensus_516676_518130 or gnl_DSMZ_unitig_0_quiver_consensus_912853_911351
   KEGG R04726; MetaNetX MNXR109082

11. butyryl-[acyl-carrier protein]:malonyl-[acyl-carrier-protein] C-acyltransferase (decarboxylating), EC 2.3.1.86
   H+ + Butyryl-ACP + Malonyl-acyl-carrierprotein- → CO2 + 3-Oxohexanoyl-[acp] + ACP  (cytosol)
   Genes: gnl_DSMZ_unitig_0_quiver_consensus_1211454_1209952 or gnl_DSMZ_unitig_0_quiver_consensus_1603439_1601883 or gnl_DSMZ_unitig_0_quiver_consensus_1950703_1951665 or gnl_DSMZ_unitig_0_quiver_consensus_1952090_1953304 or gnl_DSMZ_unitig_0_quiver_consensus_230616_232151 or gnl_DSMZ_unitig_0_quiver_consensus_2468407_2469864 or gnl_DSMZ_unitig_0_quiver_consensus_3286444_3284924 or gnl_DSMZ_unitig_0_quiver_consensus_3290006_3288423 or gnl_DSMZ_unitig_0_quiver_consensus_516676_518130 or gnl_DSMZ_unitig_0_quiver_consensus_912853_911351
   KEGG R04952; MetaNetX MNXR109245

12. Acyl-[acyl-carrier-protein]:malonyl-[acyl-carrier-protein] C-acyltransferase (decarboxylating), EC 2.3.1.86
   H+ + Malonyl-acyl-carrierprotein- + Acetyl-ACP → CO2 + Acetoacetyl-ACP + ACP  (cytosol)
   Genes: gnl_DSMZ_unitig_0_quiver_consensus_1211454_1209952 or gnl_DSMZ_unitig_0_quiver_consensus_1603439_1601883 or gnl_DSMZ_unitig_0_quiver_consensus_1950703_1951665 or gnl_DSMZ_unitig_0_quiver_consensus_1952090_1953304 or gnl_DSMZ_unitig_0_quiver_consensus_230616_232151 or gnl_DSMZ_unitig_0_quiver_consensus_2468407_2469864 or gnl_DSMZ_unitig_0_quiver_consensus_3286444_3284924 or gnl_DSMZ_unitig_0_quiver_consensus_3290006_3288423 or gnl_DSMZ_unitig_0_quiver_consensus_516676_518130 or gnl_DSMZ_unitig_0_quiver_consensus_912853_911351
   KEGG R04355; MetaNetX MNXR100912

13. Decanoyl-[acyl-carrier protein]:malonyl-[acyl-carrier-protein] C-acyltransferase (decarboxylating), EC 2.3.1.86
   H+ + Decanoyl-ACP + Malonyl-acyl-carrierprotein- → CO2 + 3-oxododecanoyl-acp + ACP  (cytosol)
   Genes: gnl_DSMZ_unitig_0_quiver_consensus_1211454_1209952 or gnl_DSMZ_unitig_0_quiver_consensus_1603439_1601883 or gnl_DSMZ_unitig_0_quiver_consensus_1950703_1951665 or gnl_DSMZ_unitig_0_quiver_consensus_1952090_1953304 or gnl_DSMZ_unitig_0_quiver_consensus_230616_232151 or gnl_DSMZ_unitig_0_quiver_consensus_2468407_2469864 or gnl_DSMZ_unitig_0_quiver_consensus_3286444_3284924 or gnl_DSMZ_unitig_0_quiver_consensus_3290006_3288423 or gnl_DSMZ_unitig_0_quiver_consensus_516676_518130 or gnl_DSMZ_unitig_0_quiver_consensus_912853_911351
   KEGG R04963; MetaNetX MNXR109254

14. hexanoyl-[acyl-carrier protein]:malonyl-[acyl-carrier-protein] C-acyltransferase (decarboxylating), EC 2.3.1.86
   H+ + Hexanoyl-ACP + Malonyl-acyl-carrierprotein- → CO2 + 3-oxooctanoyl-acp + ACP  (cytosol)
   Genes: gnl_DSMZ_unitig_0_quiver_consensus_1211454_1209952 or gnl_DSMZ_unitig_0_quiver_consensus_1603439_1601883 or gnl_DSMZ_unitig_0_quiver_consensus_1950703_1951665 or gnl_DSMZ_unitig_0_quiver_consensus_1952090_1953304 or gnl_DSMZ_unitig_0_quiver_consensus_230616_232151 or gnl_DSMZ_unitig_0_quiver_consensus_2468407_2469864 or gnl_DSMZ_unitig_0_quiver_consensus_3286444_3284924 or gnl_DSMZ_unitig_0_quiver_consensus_3290006_3288423 or gnl_DSMZ_unitig_0_quiver_consensus_516676_518130 or gnl_DSMZ_unitig_0_quiver_consensus_912853_911351
   KEGG R04957; MetaNetX MNXR109248

15. Dodecanoyl-[acyl-carrier-protein] hydrolase, EC 3.1.2.21
   H2O + Dodecanoyl-ACP → H+ + ACP + ddca  (cytosol)
   Genes: gnl_DSMZ_unitig_0_quiver_consensus_2976207_2978387 or gnl_DSMZ_unitig_0_quiver_consensus_3016166_3018358
   KEGG R04014; MetaNetX MNXR108591

16. 3-oxoacyl-[acyl-carrier-protein] reductase (n-C12:1), EC 1.1.1.100
   H+ + NADPH + 3-oxo-cis-dodec-5-enoyl-[acyl-carrier protein] ⇌ NADP + (R)-3-hydroxy-cis-dodec-5-enoyl-[acyl-carrier protein]  (cytosol)
   Genes: gnl_DSMZ_unitig_0_quiver_consensus_511825_511067

17. 3-oxoacyl-[acyl-carrier-protein] reductase (n-C14:1), EC 1.1.1.100
   H+ + NADPH + 3-oxo-cis-myristol-7-eoyl-[acyl-carrier protein] ⇌ NADP + (R)-3-hydroxy-cis-myristol-7-eoyl-[acyl-carrier protein]  (cytosol)
   Genes: gnl_DSMZ_unitig_0_quiver_consensus_511825_511067

18. 3-oxoacyl-[acyl-carrier-protein] reductase (n-C16:1), EC 1.1.1.100
   H+ + NADPH + 3-oxo-cis-palm-9-eoyl-[acyl-carrier protein] ⇌ NADP + (R)-3-hydroxy-cis-palm-9-eoyl-[acyl-carrier protein]  (cytosol)
   Genes: gnl_DSMZ_unitig_0_quiver_consensus_511825_511067

19. 3-oxoacyl-[acyl-carrier-protein] reductase (n-C18:0), EC 1.1.1.100
   H+ + NADPH + 3-Oxooctadecanoyl-[acyl-carrier protein] ⇌ NADP + R-3-Hydroxyoctadecanoyl-acyl-carrierprotein-  (cytosol)
   Genes: gnl_DSMZ_unitig_0_quiver_consensus_511825_511067

20. 3-oxoacyl-[acyl-carrier-protein] reductase (n-C18:1), EC 1.1.1.100
   H+ + NADPH + 3-oxo-cis-vacc-11-enoyl-[acyl-carrier protein] ⇌ NADP + (R)-3-hydroxy-cis-vacc-11-enoyl-[acyl-carrier protein]  (cytosol)
   Genes: gnl_DSMZ_unitig_0_quiver_consensus_511825_511067

21. fatty-acyl-ACP hydrolase, EC 3.1.2.14
   H2O + Decanoyl-ACP → H+ + ACP + Decanoate  (cytosol)
   KEGG R08158; MetaNetX MNXR111735

22. fatty-acyl-ACP hydrolase, EC 3.1.2.14
   H2O + Myristoyl-ACP → H+ + ACP + Myristic acid  (cytosol)
   KEGG R08159; MetaNetX MNXR111736

23. fatty-acyl-ACP hydrolase, EC 3.1.2.14
   H2O + Octanoyl-ACP → H+ + ACP + octanoate  (cytosol)
   KEGG R08157; MetaNetX MNXR111734

24. fatty-acyl-ACP hydrolase, EC 3.1.2.14
   H2O + Octadecanoyl-ACP → H+ + ACP + ocdca  (cytosol)

25. RXN-9548, EC 3.1.2.14
   H2O + Stearoyl-[acyl-carrier protein] → H+ + ACP + ocdca  (cytosol)

Genes: gnl_DSMZ_unitig_0_quiver_consensus_1211454_1209952, gnl_DSMZ_unitig_0_quiver_consensus_1603439_1601883, gnl_DSMZ_unitig_0_quiver_consensus_230616_232151, gnl_DSMZ_unitig_0_quiver_consensus_2468407_2469864, gnl_DSMZ_unitig_0_quiver_consensus_3286444_3284924, gnl_DSMZ_unitig_0_quiver_consensus_3290006_3288423, gnl_DSMZ_unitig_0_quiver_consensus_511825_511067, gnl_DSMZ_unitig_0_quiver_consensus_516676_518130, gnl_DSMZ_unitig_0_quiver_consensus_912853_911351, gnl_DSMZ_unitig_0_quiver_consensus_1950703_1951665, gnl_DSMZ_unitig_0_quiver_consensus_1952090_1953304, gnl_DSMZ_unitig_0_quiver_consensus_2976207_2978387, gnl_DSMZ_unitig_0_quiver_consensus_3016166_3018358